One subsystem of AGORA2 Streptococcus pneumoniae GA47901, a genome-scale metabolic model of Streptococcus pneumoniae GA47901, version 2.01: 3 reactions and 2 genes.

reaction | equation | compartment | EC | gene rule | PMID
Dimethylallyltranstransferase | Dimethylallyl diphosphate + Isopentenyl diphosphate → Geranyl diphosphate + Diphosphate | cytosol | 2.5.1.1 | SPAR120_RS08875 and unknown genes | -
Geranyltranstransferase | Geranyl diphosphate + Isopentenyl diphosphate → Farnesyl diphosphate + Diphosphate | cytosol | 2.5.1.10 | unknown genes and SPAR120_RS08875 and unknown gene | -
Farnesyltranstransferase (Trans, Trans, Cis-Geranylgeranyl Diphosphate-Generating) | Farnesyl diphosphate + Isopentenyl diphosphate → Diphosphate + trans,trans,cis-Geranylgeranyl diphosphate | cytosol | 2.5.1.- | SPAR120_RS04510 | -

Subsystem: Cholesterol metabolism